# Biosynthesis of cofactors - Mycobacterium tuberculosis variant bovis AF2122/97 (part 1 of 2)
KEGG pathway mbo01240
Organism: Mycobacterium tuberculosis variant bovis AF2122/97 (Prokaryotes > Bacteria > Actinomycetota > Mycobacterium)
Projected from a reference pathway through KEGG orthologs, so not all of it need apply to this organism.
Class: Pathway map

[Cobalamin biosynthesis, cobyrinate a,c-diamide => cobalamin (module M00122, complete in this genome)]
1. Cob(II)yrinate a,c diamide => Adenosyl cobyrinate a,c diamide. 2 ATP + 2 Cob(II)yrinate a,c diamide + [Reduced NADPH---hemoprotein reductase] <=> 2 Triphosphate + 2 Adenosyl cobyrinate a,c diamide + [Oxidized NADPH---hemoprotein reductase] (R12184, EC 2.5.1.17). Catalysed by cob(I)alamin adenosyltransferase: BQ2027_MB1347C; cob(I)alamin adenosyltransferase: cobO (BQ2027_MB2874C).
2. Adenosyl cobyrinate a,c diamide => Adenosyl cobyrinate hexaamide. Adenosyl cobyrinate a,c diamide + 4 L-Glutamine + 4 ATP + 4 H2O <=> Adenosyl cobyrinate hexaamide + 4 L-Glutamate + 4 Orthophosphate + 4 ADP (R05225, EC 6.3.5.10). Catalysed by adenosylcobyric acid synthase: cobQ1 (BQ2027_MB0261C).
3. Adenosyl cobyrinate hexaamide => Adenosyl cobinamide. ATP + Adenosyl cobyrinate hexaamide + (R)-1-Aminopropan-2-ol <=> ADP + Orthophosphate + Adenosyl cobinamide (R07302, EC 6.3.1.10). Catalysed by adenosylcobinamide-phosphate synthase: cobD (BQ2027_MB2260C).
4. Adenosyl cobinamide => Adenosyl cobinamide phosphate. Adenosyl cobinamide + ATP <=> Adenosyl cobinamide phosphate + ADP (R05221, EC 2.7.1.156). Catalysed by adenosylcobinamide kinase / adenosylcobinamide-phosphate guanylyltransferase: cobU (BQ2027_MB0260C). Alternatively: Adenosyl cobinamide + GTP <=> Adenosyl cobinamide phosphate + GDP (R06558, EC 2.7.1.156). Catalysed by adenosylcobinamide kinase / adenosylcobinamide-phosphate guanylyltransferase: cobU.
  Alternative to steps 3-4: Adenosyl cobyrinate hexaamide => Adenosyl cobinamide phosphate. Adenosyl cobyrinate hexaamide + D-1-Aminopropan-2-ol O-phosphate + ATP <=> Adenosyl cobinamide phosphate + ADP + Orthophosphate (R06529, EC 6.3.1.10). Catalysed by adenosylcobinamide-phosphate synthase: cobD.
5. Adenosyl cobinamide phosphate => Adenosine-GDP-cobinamide. Adenosyl cobinamide phosphate + GTP <=> Adenosine-GDP-cobinamide + Diphosphate (R05222, EC 2.7.7.62). Catalysed by adenosylcobinamide kinase / adenosylcobinamide-phosphate guanylyltransferase: cobU.
6. New starting compound: Dimethylbenzimidazole => N1-(5-Phospho-alpha-D-ribosyl)-5,6-dimethylbenzimidazole. Nicotinate D-ribonucleotide + Dimethylbenzimidazole <=> Nicotinate + N1-(5-Phospho-alpha-D-ribosyl)-5,6-dimethylbenzimidazole + H+ (R04148, EC 2.4.2.21). Catalysed by nicotinate-nucleotide--dimethylbenzimidazole phosphoribosyltransferase: cobT (BQ2027_MB2230).
7. N1-(5-Phospho-alpha-D-ribosyl)-5,6-dimethylbenzimidazole => alpha-Ribazole. N1-(5-Phospho-alpha-D-ribosyl)-5,6-dimethylbenzimidazole + H2O <=> alpha-Ribazole + Orthophosphate (R04594, EC 3.1.3.73). Catalysed by ribonuclease H / adenosylcobalamin/alpha-ribazole phosphatase: BQ2027_MB2253C.
8. Adenosine-GDP-cobinamide + alpha-Ribazole => Cobamide coenzyme. Cobamide coenzyme + GMP <=> Adenosine-GDP-cobinamide + alpha-Ribazole (R05223, EC 2.7.8.26). Catalysed by adenosylcobinamide-GDP ribazoletransferase: cobS (BQ2027_MB2231).

[Heme biosynthesis, bacteria, glutamyl-tRNA => coproporphyrin III => heme (module M00926, complete in this genome)]
1. L-Glutamyl-tRNA(Glu) => (S)-4-Amino-5-oxopentanoate. L-Glutamyl-tRNA(Glu) + NADPH + H+ <=> (S)-4-Amino-5-oxopentanoate + tRNA(Glu) + NADP+ (R04109, EC 1.2.1.70). Catalysed by glutamyl-tRNA reductase: hemA (BQ2027_MB0521).
2. (S)-4-Amino-5-oxopentanoate => 5-Aminolevulinate. 5-Aminolevulinate <=> (S)-4-Amino-5-oxopentanoate (R02272, EC 5.4.3.8). Catalysed by glutamate-1-semialdehyde 2,1-aminomutase: hemL (BQ2027_MB0537).
3. 5-Aminolevulinate => Porphobilinogen. 2 5-Aminolevulinate <=> Porphobilinogen + 2 H2O (R00036, EC 4.2.1.24). Catalysed by porphobilinogen synthase: hemB (BQ2027_MB0525).
4. Porphobilinogen => Hydroxymethylbilane. 4 Porphobilinogen + H2O <=> Hydroxymethylbilane + 4 Ammonia (R00084, EC 2.5.1.61). Catalysed by hydroxymethylbilane synthase: hemC (BQ2027_MB0523).
5. Hydroxymethylbilane => Uroporphyrinogen III. Hydroxymethylbilane <=> Uroporphyrinogen III + H2O (R03165, EC 4.2.1.75). Catalysed by uroporphyrinogen-III synthase: BQ2027_MB0266C; uroporphyrinogen III methyltransferase / synthase: hemD (BQ2027_MB0524).
6. Uroporphyrinogen III => Coproporphyrinogen III. Uroporphyrinogen III <=> Coproporphyrinogen III + 4 CO2 (R03197, EC 4.1.1.37). Catalysed by uroporphyrinogen decarboxylase: hemE (BQ2027_MB2697C).
7. Coproporphyrinogen III => Coproporphyrin III. Coproporphyrinogen III + 3 Oxygen <=> Coproporphyrin III + 3 Hydrogen peroxide (R04178, EC 1.3.3.15). Catalysed by protoporphyrinogen/coproporphyrinogen III oxidase: hemY (BQ2027_MB2696C).
8. Coproporphyrin III => Fe-coproporphyrin III. Fe-coproporphyrin III + 2 H+ <=> Coproporphyrin III + Fe2+ (R11329, EC 4.99.1.9). Catalysed by protoporphyrin/coproporphyrin ferrochelatase: hemZ (BQ2027_MB1521).
9. Fe-coproporphyrin III => Heme. Fe-coproporphyrin III + 2 Hydrogen peroxide <=> Heme + 2 CO2 + 4 H2O (R11522, EC 1.3.98.5). Catalysed by hydrogen peroxide-dependent heme synthase: BQ2027_MB2695C.

[Siroheme biosynthesis, glutamyl-tRNA => siroheme (module M00846, complete in this genome)]
1. L-Glutamyl-tRNA(Glu) => (S)-4-Amino-5-oxopentanoate. Reaction R04109 (hemA), as in step 1 of module M00926.
2. (S)-4-Amino-5-oxopentanoate => 5-Aminolevulinate. Reaction R02272 (hemL), as in step 2 of module M00926.
3. 5-Aminolevulinate => Porphobilinogen. Reaction R00036 (hemB), as in step 3 of module M00926.
4. Porphobilinogen => Hydroxymethylbilane. Reaction R00084 (hemC), as in step 4 of module M00926.
5. Hydroxymethylbilane => Uroporphyrinogen III. Reaction R03165 (BQ2027_MB0266C, hemD), as in step 5 of module M00926.
6. Uroporphyrinogen III => Precorrin 2. 2 S-Adenosyl-L-methionine + Uroporphyrinogen III <=> 2 S-Adenosyl-L-homocysteine + Precorrin 2 (R03194, EC 2.1.1.107). Catalysed by uroporphyrin-III C-methyltransferase / precorrin-2 dehydrogenase / sirohydrochlorin ferrochelatase: cysG (BQ2027_MB2872C); uroporphyrinogen III methyltransferase / synthase: hemD.
7. Precorrin 2 => Sirohydrochlorin. Precorrin 2 + NAD+ <=> Sirohydrochlorin + NADH + H+ (R03947, EC 1.3.1.76). Catalysed by uroporphyrin-III C-methyltransferase / precorrin-2 dehydrogenase / sirohydrochlorin ferrochelatase: cysG.
8. Sirohydrochlorin => Siroheme. Siroheme + 2 H+ <=> Fe2+ + Sirohydrochlorin (R02864, EC 4.99.1.4). Catalysed by uroporphyrin-III C-methyltransferase / precorrin-2 dehydrogenase / sirohydrochlorin ferrochelatase: cysG.

[Pyrimidine ribonucleotide biosynthesis, UMP => UDP/UTP,CDP/CTP (module M00052, complete in this genome)]
1. UMP <=> UDP. ATP + UMP <=> ADP + UDP (R00158, EC 2.7.4.22). Catalysed by uridylate kinase: pyrH (BQ2027_MB2907C).
2. UDP <=> UTP. ATP + UDP <=> ADP + UTP (R00156, EC 2.7.4.6). Catalysed by nucleoside-diphosphate kinase: ndkA (BQ2027_MB2472C).
3. UTP => CTP. ATP + UTP + Ammonia <=> ADP + Orthophosphate + CTP (R00571, EC 6.3.4.2). Catalysed by CTP synthase: pyrG (BQ2027_MB1725). Alternatively: ATP + UTP + L-Glutamine + H2O <=> ADP + Orthophosphate + CTP + L-Glutamate (R00573, EC 6.3.4.2). Catalysed by CTP synthase: pyrG.
4. CTP <=> CDP. ATP + CDP <=> ADP + CTP (R00570, EC 2.7.4.6). Catalysed by nucleoside-diphosphate kinase: ndkA.

[NAD biosynthesis, aspartate => quinolinate => NAD (module M00115, complete in this genome)]
1. L-Aspartate => Iminoaspartate. L-Aspartate + Oxygen <=> Iminoaspartate + Hydrogen peroxide (R00481, EC 1.4.3.16). Catalysed by L-aspartate oxidase: nadB (BQ2027_MB1621).
2. Iminoaspartate => Quinolinate. Quinolinate + 2 H2O + Orthophosphate <=> Iminoaspartate + Glycerone phosphate (R04292, EC 2.5.1.72). Catalysed by quinolinate synthase: nadA (BQ2027_MB1620).
3. Quinolinate => Nicotinate D-ribonucleotide. Nicotinate D-ribonucleotide + Diphosphate + CO2 <=> Quinolinate + 5-Phospho-alpha-D-ribose 1-diphosphate (R03348, EC 2.4.2.19). Catalysed by nicotinate-nucleotide pyrophosphorylase (carboxylating): nadC (BQ2027_MB1622).
4. Nicotinate D-ribonucleotide => Deamino-NAD+. ATP + Nicotinate D-ribonucleotide <=> Diphosphate + Deamino-NAD+ (R03005, EC 2.7.7.18). Catalysed by nicotinate-nucleotide adenylyltransferase: nadD (BQ2027_MB2444C).
5. Deamino-NAD+ => NAD+. ATP + Deamino-NAD+ + L-Glutamine + H2O <=> AMP + Diphosphate + NAD+ + L-Glutamate (R00257, EC 6.3.5.1). Catalysed by NAD+ synthase (glutamine-hydrolysing): nadE (BQ2027_MB2464C).

[Pantothenate biosynthesis, valine/L-aspartate => pantothenate (module M00119, complete in this genome)]
1. L-Valine <=> 3-Methyl-2-oxobutanoic acid. L-Valine + 2-Oxoglutarate <=> 3-Methyl-2-oxobutanoic acid + L-Glutamate (R01214, EC 2.6.1.42). Catalysed by branched-chain amino acid aminotransferase: ilvE (BQ2027_MB2233C).
2. 3-Methyl-2-oxobutanoic acid => 2-Dehydropantoate. 5,10-Methylenetetrahydrofolate + 3-Methyl-2-oxobutanoic acid + H2O <=> Tetrahydrofolate + 2-Dehydropantoate (R01226, EC 2.1.2.11). Catalysed by 3-methyl-2-oxobutanoate hydroxymethyltransferase: panB (BQ2027_MB2249).
3. 2-Dehydropantoate => (R)-Pantoate. (R)-Pantoate + NADP+ <=> 2-Dehydropantoate + NADPH + H+ (R02472, EC 1.1.1.169). Catalysed by 2-dehydropantoate 2-reductase: BQ2027_MB2603.
4. New starting compound: L-Aspartate => beta-Alanine. L-Aspartate <=> beta-Alanine + CO2 (R00489, EC 4.1.1.11). Catalysed by aspartate 1-decarboxylase: panD (BQ2027_MB3631C).
5. (R)-Pantoate + beta-Alanine => Pantothenate. ATP + (R)-Pantoate + beta-Alanine <=> AMP + Diphosphate + Pantothenate (R02473, EC 6.3.2.1). Catalysed by pantoate--beta-alanine ligase: panC (BQ2027_MB3632C).

[Coenzyme A biosynthesis, pantothenate => CoA (module M00120, complete in this genome)]
1. Pantothenate => D-4'-Phosphopantothenate. ATP + Pantothenate <=> ADP + D-4'-Phosphopantothenate (R03018, EC 2.7.1.33). Catalysed by type I pantothenate kinase: coaA (BQ2027_MB1122C); type III pantothenate kinase: coaX (BQ2027_MB3630C).
2. D-4'-Phosphopantothenate => (R)-4'-Phosphopantothenoyl-L-cysteine. CTP + D-4'-Phosphopantothenate + L-Cysteine <=> CMP + Diphosphate + (R)-4'-Phosphopantothenoyl-L-cysteine (R04231, EC 6.3.2.5). Catalysed by phosphopantothenoylcysteine decarboxylase / phosphopantothenate---cysteine ligase: dfp (BQ2027_MB1426).
3. (R)-4'-Phosphopantothenoyl-L-cysteine => Pantetheine 4'-phosphate. (R)-4'-Phosphopantothenoyl-L-cysteine <=> Pantetheine 4'-phosphate + CO2 (R03269, EC 4.1.1.36). Catalysed by phosphopantothenoylcysteine decarboxylase / phosphopantothenate---cysteine ligase: dfp.
4. Pantetheine 4'-phosphate => Dephospho-CoA. ATP + Pantetheine 4'-phosphate <=> Diphosphate + Dephospho-CoA (R03035, EC 2.7.7.3). Catalysed by pantetheine-phosphate adenylyltransferase: kdtB (BQ2027_MB2989C).
5. Dephospho-CoA => CoA. ATP + Dephospho-CoA <=> ADP + CoA (R00130, EC 2.7.1.24). Catalysed by dephospho-CoA kinase: coaE (BQ2027_MB1657).

[Biotin biosynthesis, pimeloyl-ACP/CoA => biotin (module M00123, complete in this genome)]
1. Pimeloyl-[acyl-carrier protein] => 8-Amino-7-oxononanoate. Pimeloyl-[acyl-carrier protein] + L-Alanine <=> 8-Amino-7-oxononanoate + Acyl-carrier protein + CO2 (R10124, EC 2.3.1.47). Catalysed by 8-amino-7-oxononanoate synthase: bioF2 (BQ2027_MB0033), bioF1 (BQ2027_MB1596).
2. New starting compound: Pimeloyl-CoA => 8-Amino-7-oxononanoate. Pimeloyl-CoA + L-Alanine <=> 8-Amino-7-oxononanoate + CoA + CO2 (R03210, EC 2.3.1.47). Catalysed by 8-amino-7-oxononanoate synthase: bioF2, bioF1.
3. 8-Amino-7-oxononanoate => 7,8-Diaminononanoate. S-Adenosyl-L-methionine + 8-Amino-7-oxononanoate <=> S-Adenosyl-4-methylthio-2-oxobutanoate + 7,8-Diaminononanoate (R03231, EC 2.6.1.62). Catalysed by adenosylmethionine---8-amino-7-oxononanoate aminotransferase: bioA (BQ2027_MB1595).
4. 7,8-Diaminononanoate => Dethiobiotin. ATP + 7,8-Diaminononanoate + CO2 <=> ADP + Orthophosphate + Dethiobiotin (R03182, EC 6.3.3.3). Catalysed by dethiobiotin synthetase: bioD (BQ2027_MB1597).
5. Dethiobiotin => Biotin. Dethiobiotin + Sulfur donor + 2 S-Adenosyl-L-methionine + 2 e- + 2 H+ <=> Biotin + 2 L-Methionine + 2 5'-Deoxyadenosine (R01078, EC 2.8.1.6). Catalysed by biotin synthase: bioB (BQ2027_MB1615).

[Adenine ribonucleotide biosynthesis, IMP => ADP,ATP (module M00049, complete in this genome)]
1. IMP => N6-(1,2-Dicarboxyethyl)-AMP. GTP + IMP + L-Aspartate <=> GDP + Orthophosphate + N6-(1,2-Dicarboxyethyl)-AMP (R01135, EC 6.3.4.4). Catalysed by adenylosuccinate synthase: purA (BQ2027_MB0364C).
2. N6-(1,2-Dicarboxyethyl)-AMP => AMP. N6-(1,2-Dicarboxyethyl)-AMP <=> Fumarate + AMP (R01083, EC 4.3.2.2). Catalysed by adenylosuccinate lyase: purB (BQ2027_MB0800).
3. AMP => ADP. ATP + AMP <=> 2 ADP (R00127, EC 2.7.4.3). Catalysed by adenylate kinase: adk (BQ2027_MB0754).
4. ADP => ATP. ATP + NDP <=> ADP + Nucleoside triphosphate (R00331, EC 2.7.4.6). Catalysed by nucleoside-diphosphate kinase: ndkA.

[Lipoic acid biosynthesis, plants and bacteria, octanoyl-ACP => dihydrolipoyl-E2/H (module M00881, complete in this genome)]
1. Octanoyl-[acp] => [Lipoyl-carrier protein E2]-N6-octanoyl-L-lysine. Octanoyl-[acp] + Lipoyl-carrier protein E2 <=> [Lipoyl-carrier protein E2]-N6-octanoyl-L-lysine + Acyl-carrier protein (R12427, EC 2.3.1.181). Catalysed by lipoyl(octanoyl) transferase: lipB (BQ2027_MB2240).
2. [Lipoyl-carrier protein E2]-N6-octanoyl-L-lysine => Enzyme N6-(dihydrolipoyl)lysine. [Lipoyl-carrier protein E2]-N6-octanoyl-L-lysine + [Fe-S] cluster scaffold protein carrying a [4Fe-4S]2+ cluster + 2 S-Adenosyl-L-methionine + 2 Reduced [2Fe-2S] ferredoxin + 8 H+ <=> Enzyme N6-(dihydrolipoyl)lysine + [Fe-S] cluster scaffold protein + 2 Hydrogen sulfide + 4 Fe2+ + 2 L-Methionine + 2 5'-Deoxyadenosine + 2 Oxidized [2Fe-2S] ferredoxin (R12423, EC 2.8.1.8). Catalysed by lipoyl synthase: lipA (BQ2027_MB2241).
3. From the substrate of step 1: Octanoyl-[acp] => [Glycine cleavage system H]-N6-octanoyl-L-lysine. Octanoyl-[acp] + Glycine cleavage system H <=> [Glycine cleavage system H]-N6-octanoyl-L-lysine + Acyl-carrier protein (R12428, EC 2.3.1.181). Catalysed by lipoyl(octanoyl) transferase: lipB.
4. [Glycine cleavage system H]-N6-octanoyl-L-lysine => Dihydrolipoylprotein. [Glycine cleavage system H]-N6-octanoyl-L-lysine + [Fe-S] cluster scaffold protein carrying a [4Fe-4S]2+ cluster + 2 S-Adenosyl-L-methionine + 2 Reduced [2Fe-2S] ferredoxin + 8 H+ <=> Dihydrolipoylprotein + [Fe-S] cluster scaffold protein + 2 Hydrogen sulfide + 4 Fe2+ + 2 L-Methionine + 2 5'-Deoxyadenosine + 2 Oxidized [2Fe-2S] ferredoxin (R12424, EC 2.8.1.8). Catalysed by lipoyl synthase: lipA.

[Cobalamin biosynthesis, aerobic, uroporphyrinogen III => precorrin 2 => cobyrinate a,c-diamide (module M00925, partly present)]
1. Uroporphyrinogen III => Precorrin 2. Reaction R03194 (cysG, hemD), as in step 6 of module M00846.
2. Precorrin 2 => Precorrin 3A. S-Adenosyl-L-methionine + Precorrin 2 <=> S-Adenosyl-L-homocysteine + Precorrin 3A + H+ (R03948, EC 2.1.1.130). Catalysed by precorrin-2 C20-methyltransferase / precorrin-3B C17-methyltransferase: cobI (BQ2027_MB2092).
3. Precorrin 3A => Precorrin 3B. Precorrin 3A + Oxygen + NADH + H+ <=> Precorrin 3B + NAD+ + H2O (R05217, EC 1.14.13.83). Catalysed by precorrin-3B synthase: cobG (BQ2027_MB2090).
4. Precorrin 3B => Precorrin 4. S-Adenosyl-L-methionine + Precorrin 3B <=> S-Adenosyl-L-homocysteine + Precorrin 4 (R05180, EC 2.1.1.131). Catalysed by precorrin-2 C20-methyltransferase / precorrin-3B C17-methyltransferase: cobI.
5. Precorrin 4 => Precorrin 5. S-Adenosyl-L-methionine + Precorrin 4 <=> S-Adenosyl-L-homocysteine + Precorrin 5 (R05181, EC 2.1.1.133). Catalysed by precorrin-4/cobalt-precorrin-4 C11-methyltransferase: cobM (BQ2027_MB2097C).
6. Precorrin 5 => Precorrin 6X. Reaction R05219. No gene is listed for this step.
7. Precorrin 6X => Precorrin 6Y. Precorrin 6Y + NADP+ <=> Precorrin 6X + NADPH + H+ (R05150, EC 1.3.1.54). Catalysed by precorrin-6A/cobalt-precorrin-6A reductase: cobK (BQ2027_MB2096C).
8. Precorrin 6Y => Precorrin 8X. 2 S-Adenosyl-L-methionine + Precorrin 6Y <=> 2 S-Adenosyl-L-homocysteine + Precorrin 8X + CO2 (R05149, EC 2.1.1.132). Catalysed by precorrin-6B C5,15-methyltransferase / cobalt-precorrin-6B C5,C15-methyltransferase: cobLb (BQ2027_MB2098C).
9. Precorrin 8X <=> Hydrogenobyrinate (R05177, EC 5.4.99.61). Catalysed by precorrin-8X/cobalt-precorrin-8 methylmutase: cobH (BQ2027_MB2091).
10. Hydrogenobyrinate => Hydrogenobyrinate a,c diamide. Hydrogenobyrinate + 2 L-Glutamine + 2 ATP + 2 H2O <=> Hydrogenobyrinate a,c diamide + 2 Orthophosphate + 2 L-Glutamate + 2 ADP (R05224, EC 6.3.5.9). Catalysed by cobyrinic acid a,c-diamide synthase: cobB (BQ2027_MB2873C).
11. Hydrogenobyrinate a,c diamide => Cob(II)yrinate a,c diamide. Hydrogenobyrinate a,c diamide + Cobalt ion + ATP + H2O <=> Cob(II)yrinate a,c diamide + Orthophosphate + ADP + H+ (R05227, EC 6.6.1.2). Catalysed by cobaltochelatase CobN: cobN (BQ2027_MB2088C).

[Heme biosynthesis, plants and bacteria, glutamate => heme (module M00121, partly present)]
1. L-Glutamate => L-Glutamyl-tRNA(Glu). tRNA(Glu) + L-Glutamate + ATP <=> L-Glutamyl-tRNA(Glu) + Diphosphate + AMP (R05578, EC 6.1.1.17). Catalysed by glutamyl-tRNA synthetase: gltS (BQ2027_MB3016C).
2. L-Glutamyl-tRNA(Glu) => (S)-4-Amino-5-oxopentanoate. Reaction R04109 (hemA), as in step 1 of module M00926.
3. (S)-4-Amino-5-oxopentanoate => 5-Aminolevulinate. Reaction R02272 (hemL), as in step 2 of module M00926.
4. 5-Aminolevulinate => Porphobilinogen. Reaction R00036 (hemB), as in step 3 of module M00926.
5. Porphobilinogen => Hydroxymethylbilane. Reaction R00084 (hemC), as in step 4 of module M00926.
6. Hydroxymethylbilane => Uroporphyrinogen III. Reaction R03165 (BQ2027_MB0266C, hemD), as in step 5 of module M00926.
7. Uroporphyrinogen III => Coproporphyrinogen III. Reaction R03197 (hemE), as in step 6 of module M00926.
8. Coproporphyrinogen III => Protoporphyrinogen IX. Reaction R03220 or R06895. No gene is listed for this step.
9. Protoporphyrinogen IX => Protoporphyrin. Protoporphyrinogen IX + 3 Oxygen <=> Protoporphyrin + 3 Hydrogen peroxide (R03222, EC 1.3.3.4). Catalysed by protoporphyrinogen/coproporphyrinogen III oxidase: hemY.
10. Protoporphyrin => Heme. Protoporphyrin + Fe2+ <=> Heme + 2 H+ (R00310, EC 4.98.1.1). Catalysed by protoporphyrin/coproporphyrin ferrochelatase: hemZ.

[Riboflavin biosynthesis, plants and bacteria, GTP => riboflavin/FMN/FAD (module M00125, partly present)]
1. GTP => 2,5-Diamino-6-(5-phospho-D-ribosylamino)pyrimidin-4(3H)-one. GTP + 4 H2O <=> Formate + 2,5-Diamino-6-(5-phospho-D-ribosylamino)pyrimidin-4(3H)-one + 2 Orthophosphate (R00425, EC 3.5.4.25). Catalysed by 3,4-dihydroxy 2-butanone 4-phosphate synthase / GTP cyclohydrolase II: ribA2 (BQ2027_MB1450), ribA1 (BQ2027_MB1975).
2. 2,5-Diamino-6-(5-phospho-D-ribosylamino)pyrimidin-4(3H)-one => 5-Amino-6-(5'-phosphoribosylamino)uracil. 2,5-Diamino-6-(5-phospho-D-ribosylamino)pyrimidin-4(3H)-one + H2O <=> 5-Amino-6-(5'-phosphoribosylamino)uracil + Ammonia (R03459, EC 3.5.4.26). Catalysed by diaminohydroxyphosphoribosylaminopyrimidine deaminase / 5-amino-6-(5-phosphoribosylamino)uracil reductase: ribG (BQ2027_MB1444).
3. 5-Amino-6-(5'-phosphoribosylamino)uracil => 5-Amino-6-(5'-phospho-D-ribitylamino)uracil. 5-Amino-6-(5'-phospho-D-ribitylamino)uracil + NADP+ <=> 5-Amino-6-(5'-phosphoribosylamino)uracil + NADPH + H+ (R03458, EC 1.1.1.193). Catalysed by diaminohydroxyphosphoribosylaminopyrimidine deaminase / 5-amino-6-(5-phosphoribosylamino)uracil reductase: ribG.
4. 5-Amino-6-(5'-phospho-D-ribitylamino)uracil => 5-Amino-6-(1-D-ribitylamino)uracil. Reaction R07280. No gene is listed for this step.
5. New starting compound: D-Ribulose 5-phosphate => L-3,4-Dihydroxybutan-2-one 4-phosphate. D-Ribulose 5-phosphate <=> L-3,4-Dihydroxybutan-2-one 4-phosphate + Formate (R07281, EC 4.1.99.12). Catalysed by 3,4-dihydroxy 2-butanone 4-phosphate synthase / GTP cyclohydrolase II: ribA2, ribA1.
6. 5-Amino-6-(1-D-ribitylamino)uracil + L-3,4-Dihydroxybutan-2-one 4-phosphate => 6,7-Dimethyl-8-(D-ribityl)lumazine. 5-Amino-6-(1-D-ribitylamino)uracil + L-3,4-Dihydroxybutan-2-one 4-phosphate <=> 6,7-Dimethyl-8-(D-ribityl)lumazine + 2 H2O + Orthophosphate (R04457, EC 2.5.1.78). Catalysed by 6,7-dimethyl-8-ribityllumazine synthase: ribH (BQ2027_MB1451).
7. 6,7-Dimethyl-8-(D-ribityl)lumazine => Riboflavin. 2 6,7-Dimethyl-8-(D-ribityl)lumazine <=> Riboflavin + 5-Amino-6-(1-D-ribitylamino)uracil (R00066, EC 2.5.1.9). Catalysed by riboflavin synthase: ribC (BQ2027_MB1447).
8. Riboflavin => FMN. ATP + Riboflavin <=> ADP + FMN (R00549, EC 2.7.1.26). Catalysed by riboflavin kinase / FMN adenylyltransferase: ribF (BQ2027_MB2809C).
9. FMN => FAD. ATP + FMN <=> Diphosphate + FAD (R00161, EC 2.7.7.2). Catalysed by riboflavin kinase / FMN adenylyltransferase: ribF.

[Menaquinone biosynthesis, chorismate (+ polyprenyl-PP) => menaquinol (module M00116, partly present)]
1. Chorismate <=> Isochorismate. Reaction R01717. No gene is listed for this step.
2. Isochorismate => 2-Succinyl-5-enolpyruvyl-6-hydroxy-3-cyclohexene-1-carboxylate. Isochorismate + 2-Oxoglutarate <=> 2-Succinyl-5-enolpyruvyl-6-hydroxy-3-cyclohexene-1-carboxylate + CO2 (R08165, EC 2.2.1.9). Catalysed by 2-succinyl-5-enolpyruvyl-6-hydroxy-3-cyclohexene-1-carboxylate synthase: menD (BQ2027_MB0570).
3. 2-Succinyl-5-enolpyruvyl-6-hydroxy-3-cyclohexene-1-carboxylate => (1R,6R)-6-Hydroxy-2-succinylcyclohexa-2,4-diene-1-carboxylate. Reaction R08166. No gene is listed for this step.
4. (1R,6R)-6-Hydroxy-2-succinylcyclohexa-2,4-diene-1-carboxylate => 2-Succinylbenzoate. 2-Succinylbenzoate + H2O <=> (1R,6R)-6-Hydroxy-2-succinylcyclohexa-2,4-diene-1-carboxylate (R04031, EC 4.2.1.113). Catalysed by o-succinylbenzoate synthase: menC (BQ2027_MB0568).
5. 2-Succinylbenzoate => 2-Succinylbenzoyl-CoA. ATP + 2-Succinylbenzoate + CoA <=> AMP + Diphosphate + 2-Succinylbenzoyl-CoA (R04030, EC 6.2.1.26). Catalysed by o-succinylbenzoate---CoA ligase: menE (BQ2027_MB0556C).
